Bile acid metabolism in Staphylococcus epidermidis NIHLM023
Subsystem of AGORA2 Staphylococcus epidermidis NIHLM023, a genome-scale metabolic model of Staphylococcus epidermidis NIHLM023, version 2.01. It holds 3 reactions and 6 genes.

1. Glycodeoxycholate hydrolysis by bile salt hydrolase (EC 3.5.1.24) (GDCABSHe)
   Glycodeoxycholic Acid + H2O -> deoxycholic acid + Glycine + H+  (extracellular space)
   Genes: WP_002499730.1 or HMPREF9983_RS05000 or WP_002499832.1

2. rxn03289 (HC01459OR)
   3alpha,7alpha,12alpha,24-Tetrahydroxy-5beta-cholestanoyl-CoA + NAD+ <-> 3alpha,7alpha,12alpha-trihydroxy-24-oxo-5beta-cholestan-26-oyl-CoA(4-) + H+ + NADH  (cytosol)
   Genes: WP_002447235.1 or HMPREF9983_RS00945 or HMPREF9983_RS08935

3. Taurodeoxycholate hydrolysis by bile salt hydrolase (EC 3.5.1.24) (TDCABSHe)
   H2O + Taurodeoxycholic acid -> deoxycholic acid + Taurine  (extracellular space)
   Genes: WP_002499730.1 or WP_002499832.1 or HMPREF9983_RS05000